Treg_SpecificModel_matlab (HelikarLab/COMO): Alanine and aspartate metabolism
Organism: Homo sapiens
10 reactions and 11 genes.

reaction | equation | compartment | EC | gene rule | PMID
Alanine---glyoxylate aminotransferase | L-Alanine + Glyoxylate → Glycine + Pyruvate | mitochondrion | 2.6.1.44 | AGXT2 or ETNPPL | -
Aspartate N-acetyltransferase, mitochondrial | Acetyl Coenzyme A + L-Aspartate → N-Acetyl-L-Aspartate + CoA + H+ | mitochondrion | 2.3.1.17 | - | -
Aspartate transaminase | 2-Oxoglutarate + L-Aspartate ⇌ L-Glutamate + Oxaloacetate | mitochondrion | 2.6.1.1 | GOT2 | -
D-aspartate oxidase, peroxisomal | D-Aspartate + H2O + Oxygen → Hydrogen Peroxide + Ammonium + Oxaloacetate | peroxisome | 1.4.3.1 | DDO | -
N-Acetyl-L-aspartate amidohydrolase | N-Acetyl-L-Aspartate + H2O → Acetate + L-Aspartate | cytoplasm | 3.5.1.15 | ASPA or ACY3 | -
Argininosuccinate synthase | L-Aspartate + ATP + L-Citrulline → AMP + L-Arginosuccinic Acid + H+ + Diphosphate | cytoplasm | 6.3.4.5 | ASS1 | -
Argininosuccinate lyase | L-Arginosuccinic Acid ⇌ L-Arginine + Fumarate | cytoplasm | 4.3.2.1 | ASL | -
Asparagine synthase (glutamine-hydrolysing) | L-Aspartate + ATP + L-Glutamine + H2O → AMP + L-Asparagine + L-Glutamate + H+ + Diphosphate | cytoplasm | 6.3.5.4 | ASNS | -
r0127 | L-Asparagine + H2O → L-Aspartate + Ammonium | cytoplasm | 3.5.1.38 | ASPG | -
Aspartate transaminase | 2-Oxoglutarate + L-Aspartate ⇌ L-Glutamate + Oxaloacetate | cytoplasm | 2.6.1.1 | GOT1 | -

Genes: AGXT2, ETNPPL, ASL, ASS1, ASNS, GOT1, GOT2, DDO, ASPA, ACY3, ASPG